One subsystem of KBase model GCF_000953135.1, a genome-scale metabolic model of Legionella fallonii LLAP-10: 4 reactions and 4 genes.
The model file names no subsystems; reactions are grouped by the subsystem or pathway that their identifiers have in BiGG, VMH, KEGG or MetaCyc, so a group may be only a fragment of its pathway.

1. Biotin synthase, EC 2.8.1.6
   S-Adenosyl-L-methionine + S + Dethiobiotin => L-Methionine + H+ + BIOT + 5'-Deoxyadenosine  (cytosol)
   Genes: LFA_RS06370

2. thiazole phosphate synthesis
   ATP + L-Tyrosine + L-Cysteine + 1-deoxy-D-xylulose5-phosphate => H2O + CO2 + PPi + AMP + L-Alanine + 2 H+ + 4-Methyl-5--2-phosphoethyl-thiazole + 4-Hydroxy-benzylalcohol  (cytosol)
   Genes: LFA_RS07965 and LFA_RS06530 and LFA_RS18580

3. 4-amino-2-methyl-5-phosphomethylpyrimidine synthetase
   H2O + NAD + AIR => NADH + 2 Formate + 4 H+ + 4-Amino-5-phosphomethyl-2-methylpyrimidine  (cytosol)

4. S-adenosylmethione:2-demethylmenaquinone methyltransferase
   S-Adenosyl-L-methionine + 2-Demethylmenaquinone 8 => S-Adenosyl-homocysteine + H+ + Menaquinone 8  (cytosol)

Genes: LFA_RS06370, LFA_RS07965, LFA_RS06530, LFA_RS18580

Subsystem: Cofactor and Prosthetic Group Biosynthesis